One subsystem of AGORA2 Acinetobacter calcoaceticus NIPH 13, a genome-scale metabolic model of Acinetobacter calcoaceticus NIPH 13, version 2.01: 13 reactions and 15 genes.

1. ATP:2-deoxy-5-hydroxymethylcytidine-5-diphosphate phosphotransferase
   2-Deoxy-5-hydroxymethylcytidine-5-diphosphate + ATP <=> 2-Deoxy-5-hydroxymethylcytidine-5-triphosphate + ADP  (cytosol)
   Genes: ndk

2. ATP:5-hydroxymethyldeoxycytidylate phosphotransferase
   2-Deoxy-5-hydroxymethylcytidine-5-diphosphate + ADP <=> 2-Deoxy-5-hydroxymethylcytidine 5-phosphate + ATP  (cytosol)
   Genes: WP_004640102.1

3. Dihydropyrimidinase (5, 6-Dihydrouracil), EC 3.5.2.2
   5,6-dihydrouracil + H2O => N-carbamoyl-beta-alaninate + H+  (cytosol)
   Genes: F997_RS12280 or F997_RS16895 or F997_RS00035

4. Dihydropyrimidinase (Dihydrothymine), EC 3.5.2.2
   5,6-dihydrothymine + H2O => 3-Ureidoisobutyrate + H+  (cytosol)
   Genes: F997_RS16895 or F997_RS12280 or F997_RS00035

5. DUTP Diphosphatase, EC 3.6.1.-, 3.6.1.23, 3.6.1.9
   dUTP + H2O => dUMP + H+ + Diphosphate  (cytosol)
   Genes: (dut or F997_RS08430) or (WP_004640274.1 or F997_RS01255 or WP_003655352.1)

6. 5-Nucleotidase (dUMP), EC 3.1.3.5, 3.1.3.89
   dUMP + H2O => Deoxyuridine + phosphate  (cytosol)
   Genes: (F997_RS01370 or F997_RS13370) or F997_RS17070

7. 5-Nucleotidase (dCMP), EC 3.1.3.5, 3.1.3.89
   dCMP + H2O => Deoxycytidine + phosphate  (cytosol)
   Genes: F997_RS13370 or F997_RS01370

8. Deoxycytidine Deaminase, EC 3.5.4.5
   Deoxycytidine + H2O + H+ => Deoxyuridine + Ammonium  (cytosol)
   Genes: F997_RS18385

9. 5-Nucleotidase (CMP), EC 3.1.3.5, 3.1.3.91
   CMP + H2O => Cytidine + phosphate  (cytosol)
   Genes: F997_RS01370 or F997_RS13370

10. Cytidine Deaminase, EC 3.5.4.5
   Cytidine + H2O + H+ => Ammonium + Uridine  (cytosol)
   Genes: F997_RS18385

11. 5-Nucleotidase (dTMP), EC 3.1.3.35, 3.1.3.5, 3.1.3.89
   dTMP + H2O => phosphate + Thymidine  (cytosol)
   Genes: F997_RS01370 or F997_RS13370

12. P1,P4-Bis(5-nucleosyl)-tetraphosphate nucleotidohydrolase, EC 3.6.1.17
   H2O + P1,P4-Bis(5-uridyl) tetraphosphate; UppppU <=> 2 H+ + UMP + UTP  (cytosol)
   Genes: F997_RS12915

13. 5-Nucleotidase (UMP), EC 3.1.3.5
   H2O + UMP => phosphate + Uridine  (cytosol)
   Genes: F997_RS13370 or F997_RS01370

Genes: ndk, WP_004640102.1, F997_RS18385, F997_RS12280, F997_RS16895, F997_RS00035, dut, F997_RS08430, WP_004640274.1, F997_RS01255, WP_003655352.1, F997_RS01370, F997_RS13370, F997_RS17070, F997_RS12915

Subsystem: Pyrimidine catabolism